AGORA2 Lactobacillus iners LactinV 09V1 c, a genome-scale metabolic model of Lactobacillus iners LactinV 09V1 c: subsystems with one or two reactions
Reactions are grouped by the subsystem they have in other AGORA2 strains.

Zeatin biosynthesis
1. 2-Isopentenyl-diphosphate:ATP delta2-isopentenyltransferase (2IPDPIPT)
   ATP + Dimethylallyl diphosphate + H+ <=> Isopentenyladenosine-5-triphosphate + Diphosphate  (cytoplasm)
   Genes: WP_006731814.1 or HMPREF9213_RS05165
2. 2-Isopentenyl-diphosphate:ADP delta2-isopentenyltransferase (IPDPIPT)
   ADP + Dimethylallyl diphosphate + H+ <=> Isopnetenyladenosine-5-diphosphate + Diphosphate  (cytoplasm)
   Genes: HMPREF9213_RS05165 or WP_006731814.1

Transport
1. 4-aminobenzoic acid transport via proton symport reversible (4ABZt2r)
   4-Aminobenzoate [extracellular] + H+ [extracellular] <=> 4-Aminobenzoate [cytoplasm] + H+ [cytoplasm]

Aminobenzoate degradation
1. 4-Nitrophenyl phosphate phosphohydrolase (4NTPPH2), EC 3.1.3.1, 3.1.3.2, 3.1.3.41
   4-nitrophenyl phosphate(2-) + H2O => H+ + phosphate + 4-Hydroxynitrobenzene, p-Nitrophenol  (cytoplasm)
   Genes: WP_006731905.1

Tryptophan metabolism
1. Acetyl Coenzyme A C-Acetyltransferase (ACACT1r), EC 2.3.1.9
   2 Acetyl-CoA <=> Acetoacetyl-CoA + CoA  (cytoplasm)
   Genes: HMPREF9213_RS00905 or WP_006729604.1 or HMPREF9213_RS00905

Glutathione metabolism
1. Alanyl Aminopeptidase (Cys-Gly) (AMPTASECG), EC 3.4.11.1, 3.4.11.2, 3.4.11.23, 3.4.13.-, 3.4.13.18
   L-cysteinylglycine + H2O => L-cysteine + Glycine  (cytoplasm)
   Genes: HMPREF9213_RS04110 or HMPREF9213_RS05120 or WP_006729309.1
2. Gamma-glutamyltransferase (GGTA), EC 2.3.2.2
   L-cysteinylglycine + L-glutamate => Reduced glutathione + H2O  (cytoplasm)

N-glycan degradation
1. CMP-N-acetylneuraminate:alpha-N-acetylneuraminyl-2,3-beta-D-galactoside alpha-2,8-N-acetylneuraminyltransferase (ANANBGANANT)
   CMP-N-acetyl-beta-neuraminate(2-) + alpha-N-acetylneuraminosyl-(2->3)-beta-D-galactosyl-(1->4)-beta-D-glucosylceramide(1-) <=> CMP + GD3 + H+  (cytoplasm)
   Genes: HMPREF9213_RS05085
2. CMP-N-acetylneuraminate:alpha-N-acetylneuraminyl-2,3-beta-D-galactoside alpha-2,8-N-acetylneuraminyltransferase (ANANGAANT)
   alpha-N-Acetylneuraminyl-2,3-beta-D-galactosyl-R + CMP-N-acetyl-beta-neuraminate(2-) <=> alpha-N-Acetylneuraminyl-2,8-alpha-N-acetylneuraminyl-2,3-beta-D- galactosyl-R + CMP + H+  (cytoplasm)
   Genes: HMPREF9213_RS05085

Biotin metabolism
1. Biotin-amide amidohydrolase (BAAH)
   Biotin amide + H2O <=> Biotin + Ammonium  (cytoplasm)
   Genes: HMPREF9213_RS00925
2. Biotinidase (Biotin) (BTND1), EC 3.5.1.12
   Biocytin + H2O => Biotin + L-lysine  (cytoplasm)
   Genes: HMPREF9213_RS00925

C5-branched dibasic acid metabolism
1. (3S)-citryl-CoA oxaloacetate-lyase (acetyl-CoA-forming) (CCOAOAAL)
   (3S)-Citryl-CoA <=> Acetyl-CoA + H+ + Oxaloacetate  (cytoplasm)
   Genes: WP_006731645.1

Beta-alanine metabolism
1. N-(D-1-carboxyethyl)-beta-alanine:NAD+ oxidoreductase(beta-alanine-forming) (CEBALAOR)
   beta-Alanopine + H2O + NAD+ <=> beta-alanine + H+ + NADH + Pyruvate  (cytoplasm)
   Genes: HMPREF9213_RS04380

Glycine, serine, alanine, and threonine metabolism
1. choline dehydrogenase (CHOLD), EC 1.1.1.-, 1.1.1.1
   Choline + NAD+ => betaine aldehyde + H+ + NADH  (cytoplasm)
   Genes: HMPREF9213_RS00655

Heme synthesis
1. Ferrochelatase, Cytosol (FCLTc)
   Fe2+ + Protoporphyrin => 2 H+ + Protoheme  (cytoplasm)
   Genes: HMPREF9213_RS02390

Drug metabolism
1. Cytosine Deaminase (5-Fluorocytosine) (FCSND)
   5-Fluorocytosine + H2O + H+ => 5-Fluorouracil + Ammonium  (cytoplasm)
   Genes: 879299.3.74.peg

Urea cycle
1. L-Glutamate 5-Semialdehyde Dehydratase (Spontaneous) (G5SADs)
   L-Glutamate 5-semialdehyde => 1-Pyrroline-5-carboxylate + H2O + H+  (cytoplasm)

tRNA Charging
1. Glutamyl-tRNA synthetase (GLUTRS), EC 6.1.1.17
   ATP + L-glutamate + tRNA (Glu) => AMP + L-Glutamyl-tRNA(Glu) + Diphosphate  (cytoplasm)
   Genes: HMPREF9213_RS01635

Glyoxylate and dicarboxylate metabolism
1. Glycerate Kinase (GLYCK2), EC 2.7.1.165, 2.7.1.31
   ATP + D-glycerate => D-Glycerate 2-phosphate + ADP + H+  (cytoplasm)
   Genes: HMPREF9213_RS01325

Tetrahydrobiopterin metabolism
1. GTP Cyclohydrolase I (GTPCI), EC 3.5.4.16
   GTP + H2O => 7,8-dihydroneopterin 3-triphosphate(4-) + Formate + H+  (cytoplasm)
   Genes: 879299.3.1073_1.peg

Inositol phosphate metabolism
1. ATP:1D-Myo-Inositol-1, 3, 4, 6-Tetrakisphosphate 5-Phosphotransferase (HMR_6568), EC 2.7.1.140
   ATP + myo-inositol 1,3,4,6-tetrakisphosphate(8-) => ADP + H+ + myo-inositol 1,3,4,5,6-pentakisphosphate(10-)  (cytoplasm)
   Genes: HMPREF9213_RS03385

Lipopolysaccharide biosynthesis
1. 3-deoxy-manno-octulosonate cytidylyltransferase (KDOCT2), EC 2.7.7.38
   CTP + 3-Deoxy-D-manno-2-octulosonate => CMP-3-deoxy-D-manno-octulosonate + Diphosphate  (cytoplasm)
   Genes: HMPREF9213_RS04970 or G6Z82_RS02630 [WP_006730922.1]

Ascorbate and aldarate metabolism
1. L-Gulono-1,4-lactone lactonohydrolase (LGCN14LACH)
   L-gulono-1,4-lactone + H2O <=> L-gulonate + H+  (cytoplasm)
   Genes: WP_006731230.1

Histone phosphorylation
1. [Protein]-L-serine epimerase (LSERE)
   Protein serine <=> [Protein]-D-serine  (cytoplasm)
   Genes: HMPREF9213_RS04240 or WP_006731673.1
2. ATP:protein-L-histidine N(pi)-phosphotransferase (PHPT)
   ATP + Protein histidine => ADP + H+ + Protein N-pros-phosphohistidine  (cytoplasm)
   Genes: WP_006731737.1 or HMPREF9213_RS04640

Primary amine metabolism
1. N-Methyl-2-oxoglutaramate methylamidohydrolase (MOGMAH)
   H2O + N-Methyl-2-oxoglutaramate <=> 2-Oxoglutarate + methylammonium  (cytoplasm)
   Genes: WP_006731952.1

Cyanoamino acid metabolism
1. (Z)-phenylacetaldehyde-oxime hydro-lyase (PACALDOHL)
   (Z)-Phenylacetaldehyde oxime <=> Benzyl cyanide + H2O  (cytoplasm)
   Genes: alr [WP_006730559.1] or HMPREF9213_RS01395

Oxidative phosphorylation
1. Inorganic Diphosphatase (PPA), EC 3.6.1.1
   H2O + Diphosphate => H+ + 2 phosphate  (cytoplasm)
   Genes: WP_006731889.1 or HMPREF9213_RS05600

Plant polysaccharide degradation
1. sucrose hydrolyzing enzyme (SUCR), EC 3.2.1.26
   H2O + Sucrose => D-Fructose + D-glucose  (cytoplasm)
   Genes: HMPREF9213_RS03525

ROS detoxification
1. hydrogen peroxide reductase (thioredoxin) (THIORDXi), EC 1.11.1.7
   Hydrogen peroxide + Reduced thioredoxin => 2 H2O + Oxidized thioredoxin  (cytoplasm)
   Genes: HMPREF9213_RS04230

Others
1. triphosphoribosyl-dephospho-CoA synthase (TPRDPCOAS)
   ATP + Dephospho-CoA + H+ <=> Adenine + 2-(5-triphosphoribosyl)-3-dephospho-CoA  (cytoplasm)
   Genes: G6Z82_RS05495 [WP_006729495.1] or HMPREF9213_RS05840 or upp [WP_006730115.1]

Sulfur metabolism
1. Thioredoxin reductase (EC 1.8.1.9) (TRDRr)
   H+ + NADPH + Oxidized thioredoxin <=> NADP+ + Reduced thioredoxin  (cytoplasm)
   Genes: HMPREF9213_RS04315
2. Thiosulfate thiol sulfurtransferase (TSULST)
   2 Reduced glutathione + thiosulfate(2-) <=> Oxidized glutathione + Hydrogen sulfide + Sulfite  (cytoplasm)
   Genes: HMPREF9213_RS01985 or HMPREF9213_RS05195 or WP_006731360.1 or WP_006731813.1

Unassigned
1. ATP:(R)-Glycerate 3-Phosphotransferase Ec:2.7.1.31 (r0339)
   ATP + D-glycerate => 3-Phospho-D-glycerate + ADP + H+  (cytoplasm)
   Genes: HMPREF9213_RS00400 or HMPREF9213_RS01325

CoA catabolism
1. ATP:Pantothenate 4-Phosphotransferase (r0679), EC 2.7.1.33
   N-[(R)-pantothenoyl]-L-cysteinate + ATP <=> N-((R)-4-Phosphopantothenoyl)-L-cysteine + ADP + H+  (cytoplasm)
   Genes: HMPREF9213_RS03270

Bile acid synthesis
1. Alcohol Dehydrogenase Bile Acid Biosynthesis (r0739)
   NAD+ + 5beta-cholestane-3alpha,7alpha,26-triol <=> H+ + NADH + 3alpha,7alpha-dihydroxy-5beta-cholestan-26-al  (cytoplasm)
   Genes: HMPREF9213_RS00655